795 (SBRG/Pseudomonas_putida_GEMs): Membrane Lipid Metabolism
Organism: an organism or community that the file does not name
38 reactions and 26 genes.
The model file names no subsystems; reactions are grouped by the subsystem or pathway that their identifiers have in BiGG, VMH, KEGG or MetaCyc, so a group may be only a fragment of its pathway.

reaction | equation | compartment | EC | gene rule | PMID
acyl CoA dehydrogenase butanoyl CoA | Butanoyl-CoA + FAD ⇌ Crotonoyl-CoA + FADH2 | cytosol | 1.3.99.2 | PP_1893 or PP_2216 | -
3 hydroxyacyl CoA dehydratase 3 hydroxybutanoyl CoA | (S)-3-Hydroxybutanoyl-CoA ⇌ Crotonoyl-CoA + H2O | cytosol | 4.2.1.17 | PP_2217 or PP_2136 | -
acyl CoA dehydrogenase hexanoyl CoA | FAD + Hexanoyl-CoA (n-C6:0CoA) ⇌ FADH2 + Trans-Hex-2-enoyl-CoA | cytosol | 1.3.99.3 | PP_2216 or PP_1893 | -
3 hydroxyacyl CoA dehydratase 3 hydroxyhexanoyl CoA | (S)-3-Hydroxyhexanoyl-CoA ⇌ H2O + Trans-Hex-2-enoyl-CoA | cytosol | 4.2.1.17 | PP_2217 or PP_2136 | -
acyl CoA dehydrogenase octanoyl CoA | FAD + Octanoyl-CoA (n-C8:0CoA) ⇌ FADH2 + Trans-Oct-2-enoyl-CoA | cytosol | 1.3.99.3 | PP_1893 | -
3 hydroxyacyl CoA dehydratase 3 hydroxyoctanoyl CoA | (S)-3-Hydroxyoctanoyl-CoA ⇌ H2O + Trans-Oct-2-enoyl-CoA | cytosol | 4.2.1.17 | PP_2136 or PP_2217 | -
acyl CoA dehydrogenase decanoyl CoA | Decanoyl-CoA (n-C10:0CoA) + FAD ⇌ Trans-Dec-2-enoyl-CoA + FADH2 | cytosol | 1.3.99.3 | PP_1893 | -
3 hydroxyacyl CoA dehydratase 3 hydroxydecanoyl CoA | (S)-3-Hydroxydecanoyl-CoA ⇌ Trans-Dec-2-enoyl-CoA + H2O | cytosol | 4.2.1.17 | PP_2136 or PP_2217 | -
acyl CoA dehydrogenase dodecanoyl CoA | Dodecanoyl-CoA (n-C12:0CoA) + FAD ⇌ Trans-Dodec-2-enoyl-CoA + FADH2 | cytosol | 1.3.99.3 | PP_1893 | -
3 hydroxyacyl CoA dehydratase 3 hydroxydodecanoyl CoA | (S)-3-Hydroxydodecanoyl-CoA ⇌ Trans-Dodec-2-enoyl-CoA + H2O | cytosol | 4.2.1.17 | PP_2217 or PP_2136 | -
acyl CoA dehydrogenase tetradecanoyl CoA | FAD + Tetradecanoyl-CoA (n-C14:0CoA) ⇌ FADH2 + Trans-Tetradec-2-enoyl-CoA | cytosol | 1.3.99.3 | PP_1893 | -
3 hydroxyacyl CoA dehydratase 3 hydroxytetradecanoyl CoA | (S)-3-Hydroxytetradecanoyl-CoA ⇌ H2O + Trans-Tetradec-2-enoyl-CoA | cytosol | 4.2.1.17 | PP_2217 or PP_2136 | -
acyl CoA dehydrogenase octadecanoyl CoA | FAD + Stearoyl-CoA (n-C18:0CoA) ⇌ FADH2 + Trans-Octadec-2-enoyl-CoA | cytosol | 1.3.99.3 | PP_1893 or PP_0368 | -
3 hydroxyacyl CoA dehydratase 3 hydroxyoctadecanoyl CoA | (S)-3-Hydroxyoctadecanoyl-CoA ⇌ H2O + Trans-Octadec-2-enoyl-CoA | cytosol | 4.2.1.17 | PP_2136 or PP_2217 | -
3 hydroxyacyl CoA dehydratase 3 hydroxyhexadecanoyl CoA | (S)-3-Hydroxyhexadecanoyl-CoA ⇌ H2O + Trans-Hexadec-2-enoyl-CoA | cytosol | 4.2.1.17 | PP_2217 or PP_2136 | -
acyl CoA dehydrogenase hexadecanoyl CoA | FAD + Palmitoyl-CoA (n-C16:0CoA) ⇌ FADH2 + Trans-Hexadec-2-enoyl-CoA | cytosol | 1.3.99.3 | PP_1893 or PP_0368 | -
3 hydroxyacyl CoA dehydrogenase 3 oxohexanoyl CoA | (S)-3-Hydroxyhexanoyl-CoA + NAD+ → 3-Oxohexanoyl-CoA + H+ + NADH | cytosol | 1.1.1.35 | PP_2136 or PP_2214 | -
3 hydroxyacyl CoA dehydrogenase 3 oxooctanoyl CoA | (S)-3-Hydroxyoctanoyl-CoA + NAD+ → 3-Oxooctanoyl-CoA + H+ + NADH | cytosol | 1.1.1.35 | PP_2136 or PP_2214 | -
3 hydroxyacyl CoA dehydrogenase 3 oxodecanoyl CoA | (S)-3-Hydroxydecanoyl-CoA + NAD+ → 3-Oxodecanoyl-CoA + H+ + NADH | cytosol | 1.1.1.35 | PP_2136 or PP_2214 | -
3 hydroxyacyl CoA dehydrogenase 3 oxododecanoyl CoA | (S)-3-Hydroxydodecanoyl-CoA + NAD+ → 3-Oxododecanoyl-CoA + H+ + NADH | cytosol | 1.1.1.35 | PP_2136 or PP_2214 | -
3 hydroxyacyl CoA dehydrogenase 3 oxotetradecanoyl CoA | (S)-3-Hydroxytetradecanoyl-CoA + NAD+ → 3-Oxotetradecanoyl-CoA + H+ + NADH | cytosol | 1.1.1.35 | PP_2136 or PP_2214 | -
3 hydroxyacyl CoA dehydrogenase 3 oxohexadecanoyl CoA | (S)-3-Hydroxyhexadecanoyl-CoA + NAD+ → 3-Oxohexadecanoyl-CoA + H+ + NADH | cytosol | 1.1.1.35 | PP_2136 or PP_2214 | -
3 hydroxyacyl CoA dehydrogenase 3 oxooctadecanoyl CoA | (S)-3-Hydroxyoctadecanoyl-CoA + NAD+ → 3-Oxooctadecanoyl-CoA + H+ + NADH | cytosol | 1.1.1.35 | PP_2136 or PP_2217 | -
3 ketoacyl CoA thiolase | 3-Oxooctadecanoyl-CoA + CoA → Acetyl-CoA + Palmitoyl-CoA (n-C16:0CoA) | cytosol | 2.3.1.16 | PP_2137 | -
acetyl CoA C acetyltransferase | 2 Acetyl-CoA ⇌ Acetoacetyl-CoA + CoA | cytosol | 2.3.1.9 | PP_2051 or PP_3754 or 12633_01754 or 12633_04654 | -
3 ketoacyl CoA thiolase | Acetoacetyl-CoA + CoA → 2 Acetyl-CoA | cytosol | 2.3.1.16 | PP_2137 | -
acetyl CoA carboxylase | Acetyl-CoA + ATP + Bicarbonate → ADP + H+ + Malonyl CoA + Phosphate | cytosol | 6.4.1.2 | (PP_1607 and PP_0559 and PP_0558 and PP_1996) or 12633_01178 or 12633_03665 or 12633_00640 | -
Malonyl CoA ACP transacylase | Acyl carrier protein + Malonyl CoA ⇌ CoA + Malonyl-[acyl-carrier protein] | cytosol | 2.3.1.39 | PP_1915 and PP_1913 | -
beta ketoacyl ACP synthase | Acetyl-ACP + H+ + Malonyl-[acyl-carrier protein] → Acyl carrier protein + Acetoacetyl-ACP + CO2 | cytosol | 2.3.1.41 | PP_4175 | -
Acetyl CoA ACP transacylase | Acyl carrier protein + Acetyl-CoA ⇌ Acetyl-ACP + CoA | cytosol | 2.3.1.38 | PP_1915 and PP_4175 | -
beta ketoacyl ACP synthase 2 | Acetyl-CoA + H+ + Malonyl-[acyl-carrier protein] → Acetoacetyl-ACP + CO2 + CoA | cytosol | 2.3.1.180 | PP_4379 or PP_4545 | -
Malonyl ACP decarboxylase | H+ + Malonyl-[acyl-carrier protein] → Acetyl-ACP + CO2 | cytosol | 2.3.1, 4.1.1.87 | PP_4175 | -
3-hydroxyacyl-CoA dehydrogenase (acetoacetyl-CoA) | Acetoacetyl-CoA + H+ + NADH ⇌ (S)-3-Hydroxybutanoyl-CoA + NAD+ | cytosol | 1.1.1.35 | fadB or fadJ | -
3 hydroxyacyl CoA dehydrogenase acetoacetyl CoA | (S)-3-Hydroxybutanoyl-CoA + NAD+ → Acetoacetyl-CoA + H+ + NADH | cytosol | 1.1.1.35 | PP_2136 or PP_2214 or PP_3755 | -
hexadecenoyl coa cis trans isomerization | Hexadecenoyl-CoA (n-C16:1CoA) → Trans-Hexadec-2-enoyl-CoA | cytosol | 5.3.3.8 | PP_2136 | -
Octadecenoyl coa cis trans isomerization | Octadecenoyl-CoA (n-C18:1CoA) → Trans-Octadec-2-enoyl-CoA | cytosol | 5.3.3.8 | PP_2136 | -
tetradecenoyl coa cis trans isomerization | Tetradecenoyl-CoA (n-C14:1CoA) → Trans-Tetradec-2-enoyl-CoA | cytosol | 5.3.3.8 | PP_2136 | -
3 hydroxyacyl CoA dehydratase 3 hydroxypentanoyl CoA | 3-Hydroxypentoyl-CoA ⇌ H2O + Pent-2-enoyl-CoA | cytosol | 4.2.1.17 | PP_2136 or PP_2217 | -

Genes: PP_2051, PP_3754, 12633_01754, 12633_04654, PP_1607, PP_0559, PP_0558, PP_1996, 12633_01178, 12633_03665, 12633_00640, PP_1893, PP_2216, PP_0368, PP_1915, PP_4175, PP_2217, PP_2136, PP_2214, PP_3755, PP_4379, PP_4545, PP_2137, PP_1913, fadB, fadJ